Secondary transporters in an organism or community that the file does not name
Subsystem of JX_bin_27_pep (JianfengLiu1/Biohydrogen_GEMs_iMeta), a genome-scale metabolic model of an organism or community that the file does not name. It holds 3 reactions and 2 genes.
The model file names no subsystems; reactions are grouped by the subsystem or pathway that their identifiers have in BiGG, VMH, KEGG or MetaCyc, so a group may be only a fragment of its pathway.

reaction | equation | compartment | EC | gene rule | PMID
ABG4t2 | 4-aminobenzoate-glutamate [extracellular space] + H+ [extracellular space] → 4-aminobenzoate-glutamate [cytosol] + H+ [cytosol] | several | - | - | -
NAt6 | H+ [extracellular space] + Sodium [extracellular space] → H+ [cytosol] + Sodium [cytosol] | several | - | JX_bin_27_GM000633 | -
Major Facilitator(MFS) TCDB:2.A.1.14.6 | Sodium [extracellular space] + Phosphate [extracellular space] → Sodium [cytosol] + Phosphate [cytosol] | several | - | JX_bin_27_GM000497 | -